Cardiolipin Biosynthesis CL(i-14:0/23:0/24:0/a-25:0) (PW290048)

Organism: Homo sapiens
Category: Metabolic

Description
Cardiolipin (CL) is an important component of the inner mitochondrial membrane where it constitutes about 20% of the total lipid composition. It is essential for the optimal function of numerous enzymes that are involved in mitochondrial energy metabolism (Wikipedia). Cardiolipin biosynthesis occurs mainly in the mitochondria, but there also exists an alternative synthesis route for CDP-diacylglycerol that takes place in the endoplasmic reticulum. This second route may supplement this pathway. All membrane-localized enzymes are coloured dark green in the image. First, dihydroxyacetone phosphate (or glycerone phosphate) from glycolysis is used by the cytosolic enzyme glycerol-3-phosphate dehydrogenase [NAD(+)] to synthesize sn-glycerol 3-phosphate. Second, the mitochondrial outer membrane enzyme glycerol-3-phosphate acyltransferase esterifies an acyl-group to the sn-1 position of sn-glycerol 3-phosphate to form 1-acyl-sn-glycerol 3-phosphate (lysophosphatidic acid or LPA). Third, the enzyme 1-acyl-sn-glycerol-3-phosphate acyltransferase converts LPA into phosphatidic acid (PA or 1,2-diacyl-sn-glycerol 3-phosphate) by esterifying an acyl-group to the sn-2 position of the glycerol backbone. PA is then transferred to the inner mitochondrial membrane to continue cardiolipin synthesis. Fourth, magnesium-dependent phosphatidate cytidylyltransferase catalyzes the conversion of PA into CDP-diacylglycerol. Fifth, CDP-diacylglycerol--glycerol-3-phosphate 3-phosphatidyltransferase synthesizes phosphatidylglycerophosphate (PGP). Sixth, phosphatidylglycerophosphatase and protein-tyrosine phosphatase dephosphorylates PGP to form phosphatidylglycerol (PG). Last, cardiolipin synthase catalyzes the synthesis of cardiolipin by transferring a phosphatidyl group from a second CDP-diacylglycerol to PG. It requires a divalent metal cation cofactor.

Reactions among these elements
1. Dihydroxyacetone phosphate + NADH => Glycerol 3-phosphate + NAD; enzyme: Glycerol-3-phosphate dehydrogenase [NAD(+)], cytoplasmic (GPD1)
2. Isotetradecanoyl-CoA + Glycerol 3-phosphate => Coenzyme A + LysoPA(i-14:0/0:0); enzyme: Glycerol-3-phosphate acyltransferase (GPAM)

Proteins
Glycerol-3-phosphate dehydrogenase [NAD(+)], cytoplasmic (GPD1, P21695); 1-Acyl-sn-glycerol-3-phosphate acyltransferase epsilon (AGPAT5, Q9NUQ2); Phosphatidate cytidylyltransferase 2 (CDS2, O95674); CDP-diacylglycerol--glycerol-3-phosphate 3-phosphatidyltransferase, mitochondrial (PGS1, Q32NB8); Phosphatidylglycerophosphatase and protein-tyrosine phosphatase 1 (PTPMT1, Q8WUK0); Cardiolipin synthase (CRLS1, Q9UJA2); Glycerol-3-phosphate acyltransferase

Genes in the diagram
GPAM

Metabolites
Coenzyme A; Cytidine monophosphate; Cytidine triphosphate; Dihydroxyacetone phosphate; Glycerol 3-phosphate; Hydrogen Ion; Isotetradecanoyl-CoA; LysoPA(i-14:0/0:0); NAD; NADH; PG(16:0/16:0); Phosphate; Pyrophosphate; Water

References
PMID 16678169, PMID 21173190, PMID 22409430, PMID 16460752